A KEGG organism pathway
Organism: Klebsiella pneumoniae blaNDM-1 (Prokaryotes > Bacteria > Enterobacteria > Klebsiella)
Derived from the reference map by orthology, which does not show that the pathway is active here.

Reaction sequence 1 (genes listed for only part of it):
(1) D-Glucose 1-phosphate => dTDP-glucose. dTTP + D-Glucose 1-phosphate <=> Diphosphate + dTDP-glucose (R02328, EC 2.7.7.24). Catalysed by glucose-1-phosphate thymidylyltransferase: FH42_17805.
(2) dTDP-glucose => dTDP-4-oxo-6-deoxy-D-glucose. dTDP-glucose <=> dTDP-4-oxo-6-deoxy-D-glucose + H2O (R06513, EC 4.2.1.46). Catalysed by dTDP-glucose 4,6-dehydratase: FH42_17800.
(3) dTDP-4-oxo-6-deoxy-D-glucose => dTDP-4-dehydro-beta-L-rhamnose. Reaction R06514. No gene is listed for this step.
(4) dTDP-4-dehydro-beta-L-rhamnose => dTDP-L-rhamnose. Reaction R02777. No gene is listed for this step.

Compounds on the reference map, across all species:
D-Glucose 1-phosphate; dTDP-4-dehydro-beta-L-rhamnose; dTDP-glucose; dTDP-6-deoxy-beta-L-talose; dTDP-L-rhamnose; dTDP-4-amino-4,6-dideoxy-D-glucose; dTDP-D-glucuronate; dTDP-3,4-dioxo-2,6-dideoxy-D-glucose; dTDP-D-fucose; dTDP-4-dimethylamino-4,6-dideoxy-5-C-methyl-D-allose; dTDP-4-oxo-5-C-methyl-L-rhamnose; dTDP-4-amino-4,6-dideoxy-5-C-methyl-D-allose; dTDP-4-oxo-6-deoxy-D-glucose; dTDP-3-oxo-6-deoxy-D-glucose; dTDP-3-oxo-4,6-dideoxy-D-glucose; dTDP-3-amino-3,4,6-trideoxy-D-glucose; dTDP-D-desosamine; dTDP-6-deoxy-D-allose; dTDP-3-methyl-4-oxo-2,6-dideoxy-L-allose; dTDP-L-mycarose; Maltol; dTDP-L-megosamine; dTDP-L-olivose; dTDP-L-oleandrose; dTDP-4-oxo-2,6-dideoxy-D-glucose; dTDP-3-amino-3,6-dideoxy-D-glucose; dTDP-4-oxo-6-deoxy-D-allose; dTDP-4-oxo-2,6-dideoxy-L-mannose; dTDP-4-oxo-2,6-dideoxy-D-allose; dTDP-D-mycaminose; dTDP-3-amino-2,3,6-trideoxy-4-keto-D-glucose; dTDP-5-dimethyl-L-lyxose; dTDP-3-oxo-2,6-dideoxy-D-glucose; dTDP-2,6-dideoxy-D-kanosamine; dTDP-D-angolosamine; dTDP-4-oxo-2,3,6-trideoxy-D-glucose; dTDP-4-amino-2,3,4,6-tetradeoxy-D-glucose; dTDP-D-forosamine; dTDP-3-methyl-4-oxo-2,6-dideoxy-D-glucose; dTDP-3-amino-3,6-dideoxy-alpha-D-galactopyranose; dTDP-3-dimethylamino-3,6-dideoxy-alpha-D-galactopyranose; dTDP-3-dehydro-6-deoxy-alpha-D-galactopyranose; dTDP-3-acetamido-3,6-dideoxy-alpha-D-galactopyranose; dTDP-alpha-D-fucofuranose; dTDP-3-O-methyl-4-oxo-2,6-dideoxy-L-mannose; dTDP-3-N,N-dimethylamino-2,3,6-trideoxy-4-keto-D-glucose; dTDP-3-N,N-dimethylamino-4-oxo-2,3,6-trideoxy-L-allose; dTDP-4-hydroxyamino-4,6-dideoxy-alpha-D-glucose; dTDP-4-deoxy-4-thio-alpha-D-digitoxose; dTDP-3-O-methyl-beta-L-rhamnose; dTDP-4-oxo-alpha-D-xylose; dTDP-4-oxo-2-deoxy-alpha-D-pentos-2-ene; dTDP-4-oxo-2-deoxy-beta-L-xylose; dTDP-4-amino-2,4-dideoxy-beta-L-xylose; dTDP-4-methylamino-2,4-dideoxy-beta-L-xylose; dTDP-4-ethylamino-3-O-methyl-2,4-dideoxy-L-threo-pentopyranose; dTDP-3-methyl-4-oxo-alpha-D-ribopyranose; dTDP-madurosamine

This pathway is Polyketide sugar unit biosynthesis - Klebsiella pneumoniae blaNDM-1.
KEGG pathway kpb00523
Class: Metabolism > Metabolism of terpenoids and polyketides

Related pathways:
  Novobiocin biosynthesis; Amino sugar and nucleotide sugar metabolism; Streptomycin biosynthesis
